Methionine Metabolism in Homo sapiens
Subsystem of Recon1_RPMI1640_FVA (opencobra/cobratoolbox), a genome-scale metabolic model of Homo sapiens. It holds 4 reactions and 7 genes.

1. AHC
   S-Adenosyl-L-homocysteine + H2O -> Adenosine + hcys-L  (cytosol)
   Genes: (AHCY) or (AHCYL1) or (AHCYL1)

2. Cystathionine beta synthase, EC 4.2.1.22
   hcys-L + ser-L -> cyst-L + H2O  (cytosol)
   Genes: CBS

3. Methionine synthase, EC 2.1.1.13
   5-Methyltetrahydrofolate + hcys-L -> H+ + met-L + 5,6,7,8-Tetrahydrofolate  (cytosol)
   Genes: MTR

4. Methionine adenosyltransferase, EC 2.5.1.6
   ATP C10H12N5O13P3 + H2O + met-L -> S-Adenosyl-L-methionine + Phosphate + Diphosphate  (cytosol)
   Genes: (MAT1A) or (MAT2B and MAT2A) or (MAT2B and MAT2A)

Genes: AHCY, AHCYL1, CBS, MAT1A, MAT2B, MAT2A, MTR